Propanoate metabolism in Enterococcus faecalis 12107
Subsystem of AGORA2 Enterococcus faecalis 12107, a genome-scale metabolic model of Enterococcus faecalis 12107, version 2.01. It holds 4 reactions and 4 genes.

1. Acetoacetyl Coenzyme A:Acetate Coa-Transferase, EC 6.2.1.16
   Acetoacetate + ATP + Coenzyme A → Acetoacetyl-CoA + AMP + Diphosphate  (cytosol)
   Genes: UMM_RS05545 and unknown gene

2. 2-Oxobutanoate formate lyase, EC 2.3.1.54
   2-Oxobutanoate + Coenzyme A → Formate + Propanoyl-CoA  (cytosol)
   Genes: UMM_RS10515

3. Phosphate acetyltransferase, EC 2.3.1.8
   hydrogenphosphate + Propanoyl-CoA → Coenzyme A + Propanoyl phosphate  (cytosol)
   Genes: UMM_RS07225

4. Propionate kinase, EC 2.7.2.1
   ADP + Propanoyl phosphate ⇌ ATP + Propionate  (cytosol)
   Genes: UMM_RS11925

Genes: UMM_RS05545, UMM_RS10515, UMM_RS11925, UMM_RS07225